One subsystem of The Consensus Genome-Scale Metabolic Model of Yeast (hongzhonglu/digital_cell_course), a genome-scale metabolic model of Saccharomyces cerevisiae S288C: 26 reactions and 5 genes.

1. myo-inositol-1-phosphate synthase, EC 5.5.1.4
   D-glucose 6-phosphate -> 1D-myo-inositol 1-phosphate  (cytoplasm)
   Genes: INO1 [YJL153C]

2. myo-inositol 1-phosphatase, EC 3.1.3.25
   1D-myo-inositol 1-phosphate + H2O -> myo-inositol + phosphate  (cytoplasm)
   Genes: INM2 [YDR287W] or INM1 [YHR046C]
   Evidence: PMID 10844654

3. PI synthase (1-16:0, 2-16:1), ER membrane, EC 2.7.8.11
   CDP-diacylglycerol (1-16:0, 2-16:1) + myo-inositol -> 2 H+ + CMP + 1-phosphatidyl-1D-myo-inositol (1-16:0, 2-16:1)  (endoplasmic reticulum membrane)
   Genes: PIS1 [YPR113W]
   Evidence: PMID 22345606
   Note: model.S(1281,1146) curated (PR #222)

4. PI synthase (1-16:1, 2-16:1), ER membrane, EC 2.7.8.11
   CDP-diacylglycerol (1-16:1, 2-16:1) + myo-inositol -> 2 H+ + CMP + 1-phosphatidyl-1D-myo-inositol (1-16:1, 2-16:1)  (endoplasmic reticulum membrane)
   Genes: PIS1 [YPR113W]
   Evidence: PMID 22345606
   Note: model.S(1281,1147) curated (PR #222)

5. PI synthase (1-18:0, 2-16:1), ER membrane, EC 2.7.8.11
   CDP-diacylglycerol (1-18:0, 2-16:1) + myo-inositol -> 2 H+ + CMP + 1-phosphatidyl-1D-myo-inositol (1-18:0, 2-16:1)  (endoplasmic reticulum membrane)
   Genes: PIS1 [YPR113W]
   Evidence: PMID 22345606
   Note: model.S(1281,1148) curated (PR #222)

6. PI synthase (1-18:1, 2-16:1), ER membrane, EC 2.7.8.11
   CDP-diacylglycerol (1-18:1, 2-16:1) + myo-inositol -> 2 H+ + CMP + 1-phosphatidyl-1D-myo-inositol (1-18:1, 2-16:1)  (endoplasmic reticulum membrane)
   Genes: PIS1 [YPR113W]
   Evidence: PMID 22345606
   Note: model.S(1281,1149) curated (PR #222)

7. PI synthase (1-16:0, 2-18:1), ER membrane, EC 2.7.8.11
   CDP-diacylglycerol (1-16:0, 2-18:1) + myo-inositol -> 2 H+ + CMP + 1-phosphatidyl-1D-myo-inositol (1-16:0, 2-18:1)  (endoplasmic reticulum membrane)
   Genes: PIS1 [YPR113W]
   Evidence: PMID 22345606
   Note: model.S(1281,1150) curated (PR #222)

8. PI synthase (1-16:1, 2-18:1), ER membrane, EC 2.7.8.11
   CDP-diacylglycerol (1-16:1, 2-18:1) + myo-inositol -> 2 H+ + CMP + 1-phosphatidyl-1D-myo-inositol (1-16:1, 2-18:1)  (endoplasmic reticulum membrane)
   Genes: PIS1 [YPR113W]
   Evidence: PMID 22345606
   Note: model.S(1281,1151) curated (PR #222)

9. PI synthase (1-18:0, 2-18:1), ER membrane, EC 2.7.8.11
   CDP-diacylglycerol (1-18:0, 2-18:1) + myo-inositol -> 2 H+ + CMP + 1-phosphatidyl-1D-myo-inositol (1-18:0, 2-18:1)  (endoplasmic reticulum membrane)
   Genes: PIS1 [YPR113W]
   Evidence: PMID 22345606
   Note: model.S(1281,1152) curated (PR #222)

10. PI synthase (1-18:1, 2-18:1), ER membrane, EC 2.7.8.11
   CDP-diacylglycerol (1-18:1, 2-18:1) + myo-inositol -> 2 H+ + CMP + 1-phosphatidyl-1D-myo-inositol (1-18:1, 2-18:1)  (endoplasmic reticulum membrane)
   Genes: PIS1 [YPR113W]
   Evidence: PMID 22345606
   Note: model.S(1281,1153) curated (PR #222)

11. PI 4-P 5-kinase (1-16:0, 2-16:1), nucleus, EC 2.7.1.68
   ATP + H+ + 1-phosphatidyl-1D-myo-inositol 4-phosphate (1-16:0, 2-16:1) -> ADP + 1-phosphatidyl-1D-myo-inositol 4,5-bisphosphate (1-16:0, 2-16:1)  (nucleus)
   Genes: MSS4 [YDR208W]
   Evidence: PMID 22345606
   Note: model.S(607,1544) curated (PR #222)

12. PI 4-P 5-kinase (1-16:1, 2-16:1), nucleus, EC 2.7.1.68
   ATP + H+ + 1-phosphatidyl-1D-myo-inositol 4-phosphate (1-16:1, 2-16:1) -> ADP + 1-phosphatidyl-1D-myo-inositol 4,5-bisphosphate (1-16:1, 2-16:1)  (nucleus)
   Genes: MSS4 [YDR208W]
   Evidence: PMID 22345606
   Note: model.S(607,1545) curated (PR #222)

13. PI 4-P 5-kinase (1-18:0, 2-16:1), nucleus, EC 2.7.1.68
   ATP + H+ + 1-phosphatidyl-1D-myo-inositol 4-phosphate (1-18:0, 2-16:1) -> ADP + 1-phosphatidyl-1D-myo-inositol 4,5-bisphosphate (1-18:0, 2-16:1)  (nucleus)
   Genes: MSS4 [YDR208W]
   Evidence: PMID 22345606
   Note: model.S(607,1546) curated (PR #222)

14. PI 4-P 5-kinase (1-18:1, 2-16:1), nucleus, EC 2.7.1.68
   ATP + H+ + 1-phosphatidyl-1D-myo-inositol 4-phosphate (1-18:1, 2-16:1) -> ADP + 1-phosphatidyl-1D-myo-inositol 4,5-bisphosphate (1-18:1, 2-16:1)  (nucleus)
   Genes: MSS4 [YDR208W]
   Evidence: PMID 22345606
   Note: model.S(607,1547) curated (PR #222)

15. PI 4-P 5-kinase (1-16:0, 2-18:1), nucleus, EC 2.7.1.68
   ATP + H+ + 1-phosphatidyl-1D-myo-inositol 4-phosphate (1-16:0, 2-18:1) -> ADP + 1-phosphatidyl-1D-myo-inositol 4,5-bisphosphate (1-16:0, 2-18:1)  (nucleus)
   Genes: MSS4 [YDR208W]
   Evidence: PMID 22345606
   Note: model.S(607,1548) curated (PR #222)

16. PI 4-P 5-kinase (1-16:1, 2-18:1), nucleus, EC 2.7.1.68
   ATP + H+ + 1-phosphatidyl-1D-myo-inositol 4-phosphate (1-16:1, 2-18:1) -> ADP + 1-phosphatidyl-1D-myo-inositol 4,5-bisphosphate (1-16:1, 2-18:1)  (nucleus)
   Genes: MSS4 [YDR208W]
   Evidence: PMID 22345606
   Note: model.S(607,1549) curated (PR #222)

17. PI 4-P 5-kinase (1-18:0, 2-18:1), nucleus, EC 2.7.1.68
   ATP + H+ + 1-phosphatidyl-1D-myo-inositol 4-phosphate (1-18:0, 2-18:1) -> ADP + 1-phosphatidyl-1D-myo-inositol 4,5-bisphosphate (1-18:0, 2-18:1)  (nucleus)
   Genes: MSS4 [YDR208W]
   Evidence: PMID 22345606
   Note: model.S(607,1550) curated (PR #222)

18. PI 4-P 5-kinase (1-18:1, 2-18:1), nucleus, EC 2.7.1.68
   ATP + H+ + 1-phosphatidyl-1D-myo-inositol 4-phosphate (1-18:1, 2-18:1) -> ADP + 1-phosphatidyl-1D-myo-inositol 4,5-bisphosphate (1-18:1, 2-18:1)  (nucleus)
   Genes: MSS4 [YDR208W]
   Evidence: PMID 22345606
   Note: model.S(607,1551) curated (PR #222)

19. PI 4-P 5-kinase (1-16:0, 2-16:1), cell envelope, EC 2.7.1.68
   H+ + ATP + 1-phosphatidyl-1D-myo-inositol 4-phosphate (1-16:0, 2-16:1) -> ADP + 1-phosphatidyl-1D-myo-inositol 4,5-bisphosphate (1-16:0, 2-16:1)  (cell envelope)
   Genes: MSS4 [YDR208W]
   Evidence: PMID 22345606
   Note: model.S(600,1552) curated (PR #222)

20. PI 4-P 5-kinase (1-16:1, 2-16:1), cell envelope, EC 2.7.1.68
   H+ + ATP + 1-phosphatidyl-1D-myo-inositol 4-phosphate (1-16:1, 2-16:1) -> ADP + 1-phosphatidyl-1D-myo-inositol 4,5-bisphosphate (1-16:1, 2-16:1)  (cell envelope)
   Genes: MSS4 [YDR208W]
   Evidence: PMID 22345606
   Note: model.S(600,1553) curated (PR #222)

21. PI 4-P 5-kinase (1-18:0, 2-16:1), cell envelope, EC 2.7.1.68
   H+ + ATP + 1-phosphatidyl-1D-myo-inositol 4-phosphate (1-18:0, 2-16:1) -> ADP + 1-phosphatidyl-1D-myo-inositol 4,5-bisphosphate (1-18:0, 2-16:1)  (cell envelope)
   Genes: MSS4 [YDR208W]
   Evidence: PMID 22345606
   Note: model.S(600,1554) curated (PR #222)

22. PI 4-P 5-kinase (1-18:1, 2-16:1), cell envelope, EC 2.7.1.68
   H+ + ATP + 1-phosphatidyl-1D-myo-inositol 4-phosphate (1-18:1, 2-16:1) -> ADP + 1-phosphatidyl-1D-myo-inositol 4,5-bisphosphate (1-18:1, 2-16:1)  (cell envelope)
   Genes: MSS4 [YDR208W]
   Evidence: PMID 22345606
   Note: model.S(600,1555) curated (PR #222)

23. PI 4-P 5-kinase (1-16:0, 2-18:1), cell envelope, EC 2.7.1.68
   H+ + ATP + 1-phosphatidyl-1D-myo-inositol 4-phosphate (1-16:0, 2-18:1) -> ADP + 1-phosphatidyl-1D-myo-inositol 4,5-bisphosphate (1-16:0, 2-18:1)  (cell envelope)
   Genes: MSS4 [YDR208W]
   Evidence: PMID 22345606
   Note: model.S(600,1556) curated (PR #222)

24. PI 4-P 5-kinase (1-16:1, 2-18:1), cell envelope, EC 2.7.1.68
   H+ + ATP + 1-phosphatidyl-1D-myo-inositol 4-phosphate (1-16:1, 2-18:1) -> ADP + 1-phosphatidyl-1D-myo-inositol 4,5-bisphosphate (1-16:1, 2-18:1)  (cell envelope)
   Genes: MSS4 [YDR208W]
   Evidence: PMID 22345606
   Note: model.S(600,1557) curated (PR #222)

25. PI 4-P 5-kinase (1-18:0, 2-18:1), cell envelope, EC 2.7.1.68
   H+ + ATP + 1-phosphatidyl-1D-myo-inositol 4-phosphate (1-18:0, 2-18:1) -> ADP + 1-phosphatidyl-1D-myo-inositol 4,5-bisphosphate (1-18:0, 2-18:1)  (cell envelope)
   Genes: MSS4 [YDR208W]
   Evidence: PMID 22345606
   Note: model.S(600,1558) curated (PR #222)

26. PI 4-P 5-kinase (1-18:1, 2-18:1), cell envelope, EC 2.7.1.68
   H+ + ATP + 1-phosphatidyl-1D-myo-inositol 4-phosphate (1-18:1, 2-18:1) -> ADP + 1-phosphatidyl-1D-myo-inositol 4,5-bisphosphate (1-18:1, 2-18:1)  (cell envelope)
   Genes: MSS4 [YDR208W]
   Evidence: PMID 22345606
   Note: model.S(600,1559) curated (PR #222)

Genes: INM2, INM1, INO1, PIS1, MSS4

Subsystem: Inositol phosphate metabolism